# Flagellar assembly - Granulibacter bethesdensis CGDNIH1
KEGG pathway gbe02040
Organism: Granulibacter bethesdensis CGDNIH1 (Prokaryotes > Bacteria > Alphaproteobacteria > Granulibacter)
Derived from the reference map by orthology, which does not show that the pathway is active here.
Class: Cellular Processes > Cell motility

[Genes]
- GbCGDNIH1_2284: RNA polymerase sigma factor rpoD [K03086]
- GbCGDNIH1_0696: RNA polymerase sigma-54 factor rpoN [K03092]
